UDP-alpha-D-galactose biosynthesis in Brevundimonas naejangsanensis
Subsystem of Brevundimonas-naejangsanensis (paromita98/RECONSTRUCTION-OF-GENOME-SCALE-METABOLIC-MODEL), a genome-scale metabolic model of Brevundimonas naejangsanensis. It holds 3 reactions.

- UDP-glucose <=> UDP-galactose in the cytosol. UDPglucose 4-epimerase (EC 5.1.3.2), no gene assigned.
- UDP-N-acetylglucosamine <=> UDP-N-acetyl-D-galactosamine in the cytosol. UDP-N-acetyl-D-glucosamine 4-epimerase (EC 5.1.3.7), no gene assigned.
- dTDPglucose <=> dTDP-galactose in the cytosol. dTDPglucose 4-epimerase (EC 5.1.3.2), no gene assigned.